One subsystem of 1249654.3 (emmamglass/PATHGENN), a genome-scale metabolic model of Ehrlichia chaffeensis str. Osceola: 9 reactions and 11 genes.
The model file names no subsystems; reactions are grouped by the subsystem or pathway that their identifiers have in BiGG, VMH, KEGG or MetaCyc, so a group may be only a fragment of its pathway.
Gene identifiers with a prefix, such as vna:PN96_17665, appear to be sequence matches in KEGG and can belong to other species.

- Ectoine + H2O <-> (2S)-2-acetamido-4-aminobutanoate in the cytosol. R09800 (EC 3.5.4.44), encoded by vna:PN96_17665.
- L-Serine + Tetrahydrofolate <-> H2O + Glycine + 5-10-Methylenetetrahydrofolate in the cytosol. 5,10-Methylenetetrahydrofolate:glycine hydroxymethyltransferase (EC 2.1.2.1), encoded by ech:ECH_0311.
- Glycine + H+ + Succinyl-CoA <-> 5-Aminolevulinate + CoA + CO2 in the cytosol. 5-aminolevulinate synthase (EC 2.3.1.37), encoded by ech:ECH_0092.
- S-Aminomethyldihydrolipoylprotein + Tetrahydrofolate <-> NH3 + 5-10-Methylenetetrahydrofolate + Dihydrolipolprotein in the cytosol. S-Aminomethyldihydrolipoylprotein:(6S)-Tetrahydrofolate Aminomethyltransferase (Ammonia-Forming) (EC 2.1.2.10), encoded by mym:A176_000558.
- Dihydrolipolprotein + NAD <-> Lipoylprotein + NADH + H+ in the cytosol. dihydrolipoylprotein:NAD+ oxidoreductase (EC 1.8.1.4), encoded by ech:ECH_0992 or ech:ECH_0509.
- L-Serine + CDP-diacylglycerol <-> CMP + H+ + ps_BS in the cytosol. Cdp-Diacylglycerol:L-Serine 3-Phosphatidyltransferase (EC 2.7.8.8), encoded by ech:ECH_0780.
- O-Phospho-L-homoserine + H2O -> L-Threonine + Phosphate in the cytosol. O-Phospho-L-homoserine phospho-lyase (adding water) (EC 4.2.3.1, 4.2.99.2), encoded by cff:CFF8240_1082.
- ATP + L-Aspartate <-> ADP + 4-Phospho-L-aspartate in the cytosol. Aspartate Kinase (EC 2.7.2.4), encoded by ech:ECH_1001.
- 4-Phospho-L-aspartate + NADPH + H+ <-> L-Aspartate4-semialdehyde + NADP + Phosphate in the cytosol. Aspartate-Semialdehyde Dehydrogenase (EC 1.2.1.11), encoded by ech:ECH_0016 or kci:CKCE_0405.

Subsystem: Glycine, serine and threonine metabolism